toluene degradation to benzoate in an organism or community that the file does not name
Subsystem of filtered-Reactions.tbl (DriesClose/Validation-PaRMMoSaHN), a genome-scale metabolic model of an organism or community that the file does not name. It holds 6 reactions and 1 gene.

1. 4-hydroxybenzaldehyde:NAD+ oxidoreductase (rxn00957_c0), EC 1.2.1.28
   H2O + NAD + p-Hydroxybenzaldehyde ⇌ 2 H+ + NADH + 4-Hydroxybenzoate  (cytosol)
   KEGG R01293; MetaNetX MNXR105209

2. Benzaldehyde:NAD+ oxidoreductase (rxn01032_c0), EC 1.2.1.28
   H2O + NAD + Benzaldehyde ⇌ 2 H+ + NADH + Benzoate  (cytosol)
   Genes: BCPNCO_19415
   KEGG R01419, R01486; MetaNetX MNXR96365

3. p-Methylbenzaldehyde:NADP+ oxidoreductase (rxn03601_c0), EC 1.2.1.7
   H2O + NADP + p-Tolualdehyde ⇌ 2 H+ + NADPH + Toluate  (cytosol)
   Genes: BCPNCO_19415
   KEGG R05289; MetaNetX MNXR109459

4. rxn03934 (rxn03934_c0), EC 1.2.1.7
   H2O + NADP + o-Tolualdehyde ⇌ 2 H+ + NADPH + o-Toluate  (cytosol)
   Genes: BCPNCO_19415
   KEGG R05663; MetaNetX MNXR109745

5. rxn03935 (rxn03935_c0), EC 1.2.1.7
   H2O + NADP + m-Tolualdehyde ⇌ 2 H+ + NADPH + m-toluate  (cytosol)
   Genes: BCPNCO_19415
   KEGG R05664; MetaNetX MNXR109746

6. 3-hydroxybenzaldehyde:NAD+ oxidoreductase (rxn07482_c0), EC 1.2.1.28
   H2O + NAD + 3-Hydroxybenzaldehyde ⇌ 2 H+ + NADH + 3-Hydroxybenzoate  (cytosol)
   KEGG R07667; MetaNetX MNXR111262